One subsystem of filtered-Reactions.tbl (DriesClose/Validation-PaRMMoSaHN), a genome-scale metabolic model of an organism or community that the file does not name: 8 reactions and 6 genes.

1. hydrogen-carbonate:L-glutamine amido-ligase (ADP-forming, carbamate-phosphorylating), EC 6.3.5.5, 2.7.2.9
   H2O + 2 ATP + L-Glutamine + H2CO3 -> Phosphate + 2 H+ + 2 ADP + L-Glutamate + Carbamoylphosphate  (cytosol)
   Genes: MAHDIM_07725 and MAHDIM_09030

2. Carbamoyl-phosphate:L-aspartate carbamoyltransferase, EC 2.1.3.2
   Carbamoylphosphate + L-Aspartate <-> Phosphate + H+ + N-Carbamoyl-L-aspartate  (cytosol)

3. (S)-Dihydroorotate amidohydrolase, EC 3.5.2.3
   H2O + S-Dihydroorotate <-> H+ + N-Carbamoyl-L-aspartate  (cytosol)
   Genes: MAHDIM_06145

4. (S)-dihydroorotate:NAD+ oxidoreductase, EC 1.3.1.14
   NAD + S-Dihydroorotate -> H+ + NADH + Orotate  (cytosol)
   Genes: MAHDIM_07655

5. Orotidine-5'-phosphate:diphosphate phospho-alpha-D-ribosyl-transferase, EC 2.4.2.10
   PRPP + Orotate -> PPi + H+ + Orotidylic acid  (cytosol)
   Genes: MAHDIM_06140

6. orotidine-5'-phosphate carboxy-lyase (UMP-forming), EC 4.1.1.23
   H+ + Orotidylic acid -> CO2 + UMP  (cytosol)
   Genes: MAHDIM_07645

7. rxn07456, EC 6.3.5.5, 2.7.2.9
   2 ATP + H2CO3 + NH3 -> Phosphate + 2 H+ + 2 ADP + Carbamoylphosphate  (cytosol)
   Genes: MAHDIM_07725 and MAHDIM_09030

8. 5-fluorouridine monophosphate:diphosphate phospho-alpha-D-ribosyl-transferase, EC 2.4.2.10
   PRPP + 5-FU -> PPi + 5-Fluorouridine monophosphate  (cytosol)
   Genes: MAHDIM_06140

Subsystem: UMP biosynthesis III